Pathway: Phosphotransferase system (PTS) - Erwinia sp. LJJL01
KEGG pathway erwl02060
Organism: Erwinia sp. LJJL01 (Prokaryotes > Bacteria > Enterobacteria > Erwinia)
Genes are placed on KEGG's reference pathway by orthology. The organism may not use every step.
Only part of this genome's gene assignments is listed here.
Class: Environmental Information Processing > Membrane transport

[Interactions and regulation (reference wiring, genes placed by orthology)]
* ptsI activates ptsH by phosphorylation.
* ptsH activates the complex of crr + ptsG, nagE, crr, bglF and manX by phosphorylation.
* The complex of crr + ptsG is linked to D-Glucose 6-phosphate (relation type not given).
* manX is linked to D-Mannose 6-phosphate (relation type not given).
* nagE is linked to N-Acetyl-D-glucosamine 6-phosphate (relation type not given).
* crr is linked to Maltose 6'-phosphate/D-Glucose 6-phosphate (relation type not given).
* bglF is linked to Arbutin 6-phosphate/Salicin 6-phosphate (relation type not given).
* crr is linked to Arbutin 6-phosphate/Salicin 6-phosphate/6-Phospho-beta-D-glucosyl-(1,4)-D-glucose (relation type not given).
* crr is linked to N-Acetylmuramic acid 6-phosphate (relation type not given).
* crr is linked to alpha,alpha'-Trehalose 6-phosphate (relation type not given).
* D-Glucose is linked to the complex of crr + ptsG (relation type not given).
* D-Mannose is linked to manX (relation type not given).
* fruK is linked to beta-D-Fructose 1,6-bisphosphate (relation type not given).
* N-Acetyl-D-glucosamine is linked to nagE (relation type not given).
* Maltose/D-Glucose is linked to crr (relation type not given).
* Arbutin/Salicin is linked to bglF (relation type not given).
* Arbutin/Salicin/Cellobiose is linked to crr (relation type not given).
* Nitrogen is linked to ptsN (relation type not given).
* npr activates ptsN by phosphorylation.
* alpha,alpha-Trehalose is linked to crr (relation type not given).
* N-Acetylmuramate is linked to crr (relation type not given).

[Genes]
* fruK (ACLI4M_01835): 1-phosphofructokinase [K00882; EC 2.7.1.56]
* bglF (ACLI4M_20285): beta-glucoside PTS system EIICBA component [K02757; EC 2.7.1.-]
* crr (ACLI4M_03020): sugar PTS system EIIA component [K02777; EC 2.7.1.-]
* ptsG (ACLI4M_18315): glucose PTS system EIICB or EIICBA component [K02779; EC 2.7.1.199]
* ptsH (ACLI4M_03010): phosphocarrier protein HPr [K02784]
* manX (ACLI4M_19645): mannose PTS system EIIAB component [K02794; EC 2.7.1.191]
* nagE (ACLI4M_16280): N-acetylglucosamine PTS system EIICBA or EIICB component [K02804; EC 2.7.1.193]
* ptsN (ACLI4M_07275): nitrogen PTS system EIIA component [K02806; EC 2.7.1.-]
* ptsI (ACLI4M_03015): phosphoenolpyruvate-protein phosphotransferase (PTS system enzyme I) [K08483; EC 2.7.3.9]
* npr (ACLI4M_07285): phosphocarrier protein NPr [K08485]
